AGORA2 Enterococcus faecalis B2255: Plant polysaccharide degradation
Organism: Enterococcus faecalis B2255
3 reactions.

1. Beta-2-1 fructan degradation, extracellular (KESTOASEe), EC 3.2.1.65
   2 H2O + Kestose (2 fru, 1 glc inulin-type fructo-oligosaccharide) → 2 D-Fructose + D-glucose  (extracellular space)

2. Beta-2-1 fructan degradation, extracellular (KESTOPTASEe), EC 3.2.1.65
   4 H2O + Kestopentaose (4 fru, 1 glc inulin-type fructo-oligosaccharide) → 4 D-Fructose + D-glucose  (extracellular space)

3. Beta-2-1 fructan degradation, extracellular (KESTOTTRASEe), EC 3.2.1.65
   3 H2O + Kestotetraose (3 fru, 1 glc inulin-type fructo-oligosaccharide) → 3 D-Fructose + D-glucose  (extracellular space)